A KEGG organism pathway
Organism: Streptomyces sp. Mg1 (Prokaryotes > Bacteria > Actinomycetota > Streptomyces)
Derived from the reference map by orthology, which does not show that the pathway is active here.

[Reaction sequence 1]
(1) Ammonia => L-Glutamine. ATP + L-Glutamate + Ammonia <=> ADP + Orthophosphate + L-Glutamine (R00253, EC 6.3.1.2). Catalysed by glutamine synthetase: M444_08425, M444_11210, M444_11290, M444_11430.
(2) L-Glutamine => Carbamoyl phosphate. 2 ATP + L-Glutamine + HCO3- + H2O <=> 2 ADP + Orthophosphate + L-Glutamate + Carbamoyl phosphate (R00575, EC 6.3.5.5). Catalysed by carbamoyl-phosphate synthase large subunit: carB (M444_07745); carbamoyl-phosphate synthase small subunit: M444_07750.
(3) Carbamoyl phosphate => L-Citrulline. Carbamoyl phosphate + L-Ornithine <=> Orthophosphate + L-Citrulline (R01398, EC 2.1.3.3). Catalysed by ornithine carbamoyltransferase: M444_26235.
(4) L-Citrulline => N-(L-Arginino)succinate. ATP + L-Citrulline + L-Aspartate <=> AMP + Diphosphate + N-(L-Arginino)succinate (R01954, EC 6.3.4.5). Catalysed by argininosuccinate synthase: M444_08260.
(5) N-(L-Arginino)succinate => L-Arginine. N-(L-Arginino)succinate <=> Fumarate + L-Arginine (R01086, EC 4.3.2.1). Catalysed by argininosuccinate lyase: M444_08255, M444_32685.
(6) L-Arginine => CO2 + Ammonia. L-Arginine + 2 H2O <=> L-Ornithine + CO2 + 2 Ammonia (R13308, EC 3.5.3.27). Catalysed by arginine dihydrolase: M444_11625.

[Reaction sequence 2]
(1) L-Glutamate => N-Acetyl-L-glutamate. Acetyl-CoA + L-Glutamate <=> CoA + N-Acetyl-L-glutamate (R00259, EC 2.3.1.1). Catalysed by amino-acid N-acetyltransferase: M444_19735; glutamate N-acetyltransferase / amino-acid N-acetyltransferase: M444_08295; N-acetylglutamate synthase: M444_22450.
(2) N-Acetyl-L-glutamate => N-Acetyl-L-glutamate 5-phosphate. ATP + N-Acetyl-L-glutamate <=> ADP + N-Acetyl-L-glutamate 5-phosphate (R02649, EC 2.7.2.8). Catalysed by acetylglutamate kinase: M444_08290.
(3) N-Acetyl-L-glutamate 5-phosphate => N-Acetyl-L-glutamate 5-semialdehyde. N-Acetyl-L-glutamate 5-semialdehyde + Orthophosphate + NADP+ <=> N-Acetyl-L-glutamate 5-phosphate + NADPH + H+ (R03443, EC 1.2.1.38). Catalysed by N-acetyl-gamma-glutamyl-phosphate reductase: M444_08300.
(4) N-Acetyl-L-glutamate 5-semialdehyde => N-Acetylornithine. N-Acetylornithine + 2-Oxoglutarate <=> N-Acetyl-L-glutamate 5-semialdehyde + L-Glutamate (R02283, EC 2.6.1.11). Catalysed by acetylornithine/N-succinyldiaminopimelate aminotransferase: M444_08285.
(5) N-Acetylornithine <=> L-Ornithine. N-Acetylornithine + L-Glutamate <=> L-Ornithine + N-Acetyl-L-glutamate (R02282, EC 2.3.1.35). Catalysed by glutamate N-acetyltransferase / amino-acid N-acetyltransferase: M444_08295.

[Further reactions]
  L-Glutamate <=> Ammonia. L-Glutamate + NAD+ + H2O <=> 2-Oxoglutarate + Ammonia + NADH + H+ (R00243, EC 1.4.1.2). Catalysed by glutamate dehydrogenase: M444_14120.
  L-Glutamate <=> Ammonia. L-Glutamate + NADP+ + H2O <=> 2-Oxoglutarate + Ammonia + NADPH + H+ (R00248, EC 1.4.1.4). Catalysed by glutamate dehydrogenase (NADP+): M444_36580.
  L-Arginine <=> L-Citrulline. L-Arginine + H2O <=> L-Citrulline + Ammonia (R00552, EC 3.5.3.6). Catalysed by arginine deiminase: M444_26230.
  L-Arginine <=> L-Citrulline. 2 L-Arginine + 3 Reduced flavodoxin + 4 Oxygen <=> 2 L-Citrulline + 2 Nitric oxide + 3 Oxidized flavodoxin + 4 H2O (R11711, EC 1.14.14.47). Catalysed by nitric-oxide synthase, bacterial: M444_06580, M444_05170.
  L-Glutamine => Ammonia. L-Glutamine + H2O <=> L-Glutamate + Ammonia (R00256, EC 3.5.1.2, 6.3.5.5). Catalysed by glutaminase: M444_20255; carbamoyl-phosphate synthase large subunit: carB; carbamoyl-phosphate synthase small subunit: M444_07750; phosphoribosylformylglycinamidine synthase subunit PurQ / glutaminase: M444_16990.
  Urea => Ammonia + HCO3-. Urea + 2 H2O <=> HCO3- + 2 Ammonia (R13420, EC 3.5.1.5). Catalysed by urease subunit alpha: ureC (M444_28625), M444_24375; urease subunit beta: M444_28620; urease subunit gamma: ureA (M444_28615); urease subunit gamma/beta: M444_24370.
  2-Oxoglutarate => L-Glutamate. L-Alanine + 2-Oxoglutarate <=> Pyruvate + L-Glutamate (R00258, EC 2.6.1.2). Catalysed by alanine-synthesizing transaminase: M444_00405, M444_21825.
  2-Oxoglutarate => L-Glutamate. L-Aspartate + 2-Oxoglutarate <=> Oxaloacetate + L-Glutamate (R00355, EC 2.6.1.1). Catalysed by aspartate aminotransferase: M444_20605; aspartate aminotransferase: M444_28790.

This pathway is Arginine biosynthesis - Streptomyces sp. Mg1.
KEGG pathway strm00220
Class: Metabolism > Amino acid metabolism

[Modules complete in this genome]
  Ornithine biosynthesis, glutamate => ornithine (M00028)
  Arginine biosynthesis, ornithine => arginine (M00844)
  Ornithine-ammonia cycle (M00978)
